A KEGG organism pathway
Organism: Treponema succinifaciens (Prokaryotes > Bacteria > Spirochaetota > Treponema)
Projected from a reference pathway through KEGG orthologs, so not all of it need apply to this organism.

Reaction sequence 1
(1) Pyruvate => (S)-2-Acetolactate. (S)-2-Acetolactate + CO2 <=> 2 Pyruvate (R00226, EC 2.2.1.6). Catalysed by acetolactate synthase I/II/III large subunit: Tresu_1469, Tresu_2055; acetolactate synthase I/III small subunit: Tresu_0381.
(2) (S)-2-Acetolactate <=> 3-Hydroxy-3-methyl-2-oxobutanoic acid (R05071, EC 1.1.1.86). Catalysed by ketol-acid reductoisomerase: Tresu_0805.
(3) 3-Hydroxy-3-methyl-2-oxobutanoic acid => (R)-2,3-Dihydroxy-3-methylbutanoate. (R)-2,3-Dihydroxy-3-methylbutanoate + NADP+ <=> 3-Hydroxy-3-methyl-2-oxobutanoic acid + NADPH + H+ (R04440, EC 1.1.1.86). Catalysed by ketol-acid reductoisomerase: Tresu_0805.
- Alternative to steps 2-3: (S)-2-Acetolactate => (R)-2,3-Dihydroxy-3-methylbutanoate. (R)-2,3-Dihydroxy-3-methylbutanoate + NADP+ <=> (S)-2-Acetolactate + NADPH + H+ (R04439, EC 1.1.1.86). Catalysed by ketol-acid reductoisomerase: Tresu_0805.
(4) (R)-2,3-Dihydroxy-3-methylbutanoate => 3-Methyl-2-oxobutanoic acid. (R)-2,3-Dihydroxy-3-methylbutanoate <=> 3-Methyl-2-oxobutanoic acid + H2O (R04441, EC 4.2.1.9). Catalysed by dihydroxy-acid dehydratase: Tresu_2056.
(5) 3-Methyl-2-oxobutanoic acid <=> L-Valine. L-Valine + 2-Oxoglutarate <=> 3-Methyl-2-oxobutanoic acid + L-Glutamate (R01214, EC 2.6.1.42). Catalysed by branched-chain amino acid aminotransferase: Tresu_2160.
(6) New starting compound: 2-Oxobutanoate => (S)-2-Aceto-2-hydroxybutanoate. Pyruvate + 2-Oxobutanoate <=> (S)-2-Aceto-2-hydroxybutanoate + CO2 (R08648, EC 2.2.1.6). Catalysed by acetolactate synthase I/II/III large subunit: Tresu_1469, Tresu_2055; acetolactate synthase I/III small subunit: Tresu_0381.
(7) (S)-2-Aceto-2-hydroxybutanoate <=> (R)-3-Hydroxy-3-methyl-2-oxopentanoate (R05069, EC 1.1.1.86). Catalysed by ketol-acid reductoisomerase: Tresu_0805.
(8) (R)-3-Hydroxy-3-methyl-2-oxopentanoate => (R)-2,3-Dihydroxy-3-methylpentanoate. (R)-2,3-Dihydroxy-3-methylpentanoate + NADP+ <=> (R)-3-Hydroxy-3-methyl-2-oxopentanoate + NADPH + H+ (R05068, EC 1.1.1.86). Catalysed by ketol-acid reductoisomerase: Tresu_0805.
(9) (R)-2,3-Dihydroxy-3-methylpentanoate => (S)-3-Methyl-2-oxopentanoic acid. (R)-2,3-Dihydroxy-3-methylpentanoate <=> (S)-3-Methyl-2-oxopentanoic acid + H2O (R05070, EC 4.2.1.9). Catalysed by dihydroxy-acid dehydratase: Tresu_2056.
(10) (S)-3-Methyl-2-oxopentanoic acid <=> L-Isoleucine. L-Isoleucine + 2-Oxoglutarate <=> (S)-3-Methyl-2-oxopentanoic acid + L-Glutamate (R02199, EC 2.6.1.42). Catalysed by branched-chain amino acid aminotransferase: Tresu_2160.

Reaction sequence 2
(1) Phosphoenolpyruvate + D-Erythrose 4-phosphate => 2-Dehydro-3-deoxy-D-arabino-heptonate 7-phosphate. Phosphoenolpyruvate + D-Erythrose 4-phosphate + H2O <=> 2-Dehydro-3-deoxy-D-arabino-heptonate 7-phosphate + Orthophosphate (R01826, EC 2.5.1.54). Catalysed by 3-deoxy-7-phosphoheptulonate synthase: Tresu_0382, Tresu_1854.
(2) 2-Dehydro-3-deoxy-D-arabino-heptonate 7-phosphate => 3-Dehydroquinate. 2-Dehydro-3-deoxy-D-arabino-heptonate 7-phosphate <=> 3-Dehydroquinate + Orthophosphate (R03083, EC 4.2.3.4). Catalysed by 3-dehydroquinate synthase: Tresu_1862.
(3) 3-Dehydroquinate => 3-Dehydroshikimate. 3-Dehydroquinate <=> 3-Dehydroshikimate + H2O (R03084, EC 4.2.1.10). Catalysed by 3-dehydroquinate dehydratase / shikimate dehydrogenase: Tresu_2533.
(4) 3-Dehydroshikimate => Shikimate. Shikimate + NADP+ <=> 3-Dehydroshikimate + NADPH + H+ (R02413, EC 1.1.1.25). Catalysed by 3-dehydroquinate dehydratase / shikimate dehydrogenase: Tresu_2533.
(5) Shikimate => Shikimate 3-phosphate. ATP + Shikimate <=> ADP + Shikimate 3-phosphate (R02412, EC 2.7.1.71). Catalysed by shikimate kinase: Tresu_0189, Tresu_2407.
(6) Shikimate 3-phosphate => 5-O-(1-Carboxyvinyl)-3-phosphoshikimate. Phosphoenolpyruvate + Shikimate 3-phosphate <=> Orthophosphate + 5-O-(1-Carboxyvinyl)-3-phosphoshikimate (R03460, EC 2.5.1.19). Catalysed by 3-phosphoshikimate 1-carboxyvinyltransferase: Tresu_2109.
(7) 5-O-(1-Carboxyvinyl)-3-phosphoshikimate => Chorismate. 5-O-(1-Carboxyvinyl)-3-phosphoshikimate <=> Chorismate + Orthophosphate (R01714, EC 4.2.3.5). Catalysed by chorismate synthase: Tresu_0390.

Reaction sequence 3
(1) Glycerone phosphate <=> D-Glyceraldehyde 3-phosphate. D-Glyceraldehyde 3-phosphate <=> Glycerone phosphate (R01015, EC 5.3.1.1). Catalysed by triosephosphate isomerase (TIM): Tresu_0969.
(2) D-Glyceraldehyde 3-phosphate <=> 3-Phospho-D-glyceroyl phosphate. D-Glyceraldehyde 3-phosphate + Orthophosphate + NAD+ <=> 3-Phospho-D-glyceroyl phosphate + NADH + H+ (R01061, EC 1.2.1.12). Catalysed by glyceraldehyde 3-phosphate dehydrogenase (phosphorylating): Tresu_1528.
(3) 3-Phospho-D-glyceroyl phosphate <=> 3-Phospho-D-glycerate. ATP + 3-Phospho-D-glycerate <=> ADP + 3-Phospho-D-glyceroyl phosphate (R01512, EC 2.7.2.3). Catalysed by phosphoglycerate kinase: Tresu_1661.
(4) 3-Phospho-D-glycerate <=> 2-Phospho-D-glycerate. 2-Phospho-D-glycerate <=> 3-Phospho-D-glycerate (R01518, EC 5.4.2.12). Catalysed by 2,3-bisphosphoglycerate-independent phosphoglycerate mutase: Tresu_2007.
(5) 2-Phospho-D-glycerate <=> Phosphoenolpyruvate. 2-Phospho-D-glycerate <=> Phosphoenolpyruvate + H2O (R00658, EC 4.2.1.11). Catalysed by enolase 1/2/3: Tresu_2336.
(6) Phosphoenolpyruvate => Pyruvate. ATP + Pyruvate <=> ADP + Phosphoenolpyruvate (R00200, EC 2.7.1.40). Catalysed by pyruvate kinase: Tresu_0490.

Reaction sequence 4
(1) L-Aspartate => 4-Phospho-L-aspartate. ATP + L-Aspartate <=> ADP + 4-Phospho-L-aspartate (R00480, EC 2.7.2.4). Catalysed by aspartate kinase: Tresu_2068; bifunctional aspartokinase / homoserine dehydrogenase 1: Tresu_0383.
(2) 4-Phospho-L-aspartate => L-Aspartate 4-semialdehyde. L-Aspartate 4-semialdehyde + Orthophosphate + NADP+ <=> 4-Phospho-L-aspartate + NADPH + H+ (R02291, EC 1.2.1.11). Catalysed by aspartate-semialdehyde dehydrogenase: Tresu_0387.
(3) L-Aspartate 4-semialdehyde => L-Homoserine. L-Homoserine + NAD+ <=> L-Aspartate 4-semialdehyde + NADH + H+ (R01773, EC 1.1.1.3). Catalysed by bifunctional aspartokinase / homoserine dehydrogenase 1: Tresu_0383. Alternatively: L-Homoserine + NADP+ <=> L-Aspartate 4-semialdehyde + NADPH + H+ (R01775, EC 1.1.1.3). Catalysed by bifunctional aspartokinase / homoserine dehydrogenase 1: Tresu_0383.
(4) L-Homoserine => O-Phospho-L-homoserine. ATP + L-Homoserine <=> ADP + O-Phospho-L-homoserine (R01771, EC 2.7.1.39). Catalysed by phosphoserine / homoserine phosphotransferase: Tresu_0829.
(5) O-Phospho-L-homoserine => L-Threonine. O-Phospho-L-homoserine + H2O <=> L-Threonine + Orthophosphate (R01466, EC 4.2.3.1). Catalysed by threonine synthase: Tresu_0486, Tresu_1279.

Reaction sequence 5
(1) L-Glutamate => N-Acetyl-L-glutamate. Acetyl-CoA + L-Glutamate <=> CoA + N-Acetyl-L-glutamate (R00259, EC 2.3.1.1). Catalysed by glutamate N-acetyltransferase / amino-acid N-acetyltransferase: Tresu_0963; amino-acid N-acetyltransferase: Tresu_2558; N-acetylglutamate synthase: Tresu_1894.
(2) N-Acetyl-L-glutamate => N-Acetyl-L-glutamate 5-phosphate. ATP + N-Acetyl-L-glutamate <=> ADP + N-Acetyl-L-glutamate 5-phosphate (R02649, EC 2.7.2.8). Catalysed by acetylglutamate kinase: Tresu_0964.
(3) N-Acetyl-L-glutamate 5-phosphate => N-Acetyl-L-glutamate 5-semialdehyde. N-Acetyl-L-glutamate 5-semialdehyde + Orthophosphate + NADP+ <=> N-Acetyl-L-glutamate 5-phosphate + NADPH + H+ (R03443, EC 1.2.1.38). Catalysed by N-acetyl-gamma-glutamyl-phosphate reductase: Tresu_0494.
(4) N-Acetyl-L-glutamate 5-semialdehyde => N-Acetylornithine. N-Acetylornithine + 2-Oxoglutarate <=> N-Acetyl-L-glutamate 5-semialdehyde + L-Glutamate (R02283, EC 2.6.1.11). Catalysed by acetylornithine/N-succinyldiaminopimelate aminotransferase: Tresu_0965.
(5) N-Acetylornithine => L-Ornithine. N-Acetylornithine + L-Glutamate <=> L-Ornithine + N-Acetyl-L-glutamate (R02282, EC 2.3.1.35). Catalysed by glutamate N-acetyltransferase / amino-acid N-acetyltransferase: Tresu_0963.

Reaction sequence 6
(1) 3-Phospho-D-glycerate <=> 3-Phosphonooxypyruvate. 3-Phospho-D-glycerate + NAD+ <=> 3-Phosphonooxypyruvate + NADH + H+ (R01513, EC 1.1.1.95). Catalysed by D-3-phosphoglycerate dehydrogenase / 2-oxoglutarate reductase: Tresu_2264.
(2) 3-Phosphonooxypyruvate <=> O-Phospho-L-serine. O-Phospho-L-serine + 2-Oxoglutarate <=> 3-Phosphonooxypyruvate + L-Glutamate (R04173, EC 2.6.1.52). Catalysed by phosphoserine aminotransferase: Tresu_2263.
(3) O-Phospho-L-serine => L-Serine. O-Phospho-L-serine + H2O <=> L-Serine + Orthophosphate (R00582, EC 3.1.3.3). Catalysed by phosphoserine / homoserine phosphotransferase: Tresu_0829.

Reaction sequence 7
(1) Oxaloacetate + Acetyl-CoA => Citrate. Citrate + CoA <=> Acetyl-CoA + H2O + Oxaloacetate (R00351, EC 2.3.3.1, 2.3.3.5). Catalysed by citrate synthase: Tresu_0609.
(2) Citrate => Isocitrate. Citrate <=> cis-Aconitate + H2O (R01325, EC 4.2.1.3). Catalysed by aconitate hydratase: Tresu_0536. Then: Isocitrate <=> cis-Aconitate + H2O (R01900, EC 4.2.1.3). Catalysed by aconitate hydratase: Tresu_0536. Alternatively: Citrate <=> Isocitrate (R01324, EC 4.2.1.3). Catalysed by aconitate hydratase: Tresu_0536.
(3) Isocitrate => 2-Oxoglutarate. Isocitrate + NADP+ <=> Oxalosuccinate + NADPH + H+ (R01899, EC 1.1.1.42). Catalysed by isocitrate dehydrogenase: Tresu_0393. Then: Oxalosuccinate <=> 2-Oxoglutarate + CO2 (R00268, EC 1.1.1.42). Catalysed by isocitrate dehydrogenase: Tresu_0393. Alternatively: Isocitrate + NADP+ <=> 2-Oxoglutarate + CO2 + NADPH + H+ (R00267, EC 1.1.1.42). Catalysed by isocitrate dehydrogenase: Tresu_0393.

Reaction sequence 8
(1) L-Glutamate => L-Glutamyl 5-phosphate. ATP + L-Glutamate <=> ADP + L-Glutamyl 5-phosphate (R00239, EC 2.7.2.11). Catalysed by glutamate 5-kinase: Tresu_0028.
(2) L-Glutamyl 5-phosphate => L-Glutamate 5-semialdehyde. L-Glutamate 5-semialdehyde + Orthophosphate + NADP+ <=> L-Glutamyl 5-phosphate + NADPH + H+ (R03313, EC 1.2.1.41). Catalysed by glutamate-5-semialdehyde dehydrogenase: Tresu_0260.
(3) L-Glutamate 5-semialdehyde => (S)-1-Pyrroline-5-carboxylate. L-Glutamate 5-semialdehyde <=> (S)-1-Pyrroline-5-carboxylate + H2O (R03314). Non-enzymatic.
(4) (S)-1-Pyrroline-5-carboxylate => L-Proline. L-Proline + NADP+ <=> (S)-1-Pyrroline-5-carboxylate + NADPH + H+ (R01251, EC 1.5.1.2). Catalysed by pyrroline-5-carboxylate reductase: Tresu_0029.

Reaction sequence 9
(1) Carbamoyl phosphate + L-Ornithine => L-Citrulline. Carbamoyl phosphate + L-Ornithine <=> Orthophosphate + L-Citrulline (R01398, EC 2.1.3.3). Catalysed by ornithine carbamoyltransferase: Tresu_1421.
(2) L-Citrulline + L-Aspartate => N-(L-Arginino)succinate. ATP + L-Citrulline + L-Aspartate <=> AMP + Diphosphate + N-(L-Arginino)succinate (R01954, EC 6.3.4.5). Catalysed by argininosuccinate synthase: Tresu_0968.
(3) N-(L-Arginino)succinate => L-Arginine + Fumarate. N-(L-Arginino)succinate <=> Fumarate + L-Arginine (R01086, EC 4.3.2.1). Catalysed by argininosuccinate lyase: Tresu_0436.

Reaction sequence 10
(1) L-Serine => O-Acetyl-L-serine. L-Serine + Acetyl-CoA <=> O-Acetyl-L-serine + CoA (R00586, EC 2.3.1.30). Catalysed by serine O-acetyltransferase: Tresu_2469.
(2) O-Acetyl-L-serine + Hydrogen sulfide => L-Cysteine. O-Acetyl-L-serine + Hydrogen sulfide <=> L-Cysteine + Acetate (R00897, EC 2.5.1.47). Catalysed by cysteine synthase: Tresu_1570.

Reaction sequence 11 (genes listed for only part of it)
(1) L-Aspartate => 4-Phospho-L-aspartate. Reaction R00480 (Tresu_2068, Tresu_0383), as in step 1 of reaction sequence 4.
(2) 4-Phospho-L-aspartate => L-Aspartate 4-semialdehyde. Reaction R02291 (Tresu_0387), as in step 2 of reaction sequence 4.
(3) L-Aspartate 4-semialdehyde => (2S,4S)-4-Hydroxy-2,3,4,5-tetrahydrodipicolinate. L-Aspartate 4-semialdehyde + Pyruvate <=> (2S,4S)-4-Hydroxy-2,3,4,5-tetrahydrodipicolinate + H2O (R10147, EC 4.3.3.7). Catalysed by 4-hydroxy-tetrahydrodipicolinate synthase: Tresu_0388.
(4) (2S,4S)-4-Hydroxy-2,3,4,5-tetrahydrodipicolinate => 2,3,4,5-Tetrahydrodipicolinate. 2,3,4,5-Tetrahydrodipicolinate + NAD+ + H2O <=> (2S,4S)-4-Hydroxy-2,3,4,5-tetrahydrodipicolinate + NADH + H+ (R04198, EC 1.17.1.8). Catalysed by 4-hydroxy-tetrahydrodipicolinate reductase: Tresu_2067. Alternatively: 2,3,4,5-Tetrahydrodipicolinate + NADP+ + H2O <=> (2S,4S)-4-Hydroxy-2,3,4,5-tetrahydrodipicolinate + NADPH + H+ (R04199, EC 1.17.1.8). Catalysed by 4-hydroxy-tetrahydrodipicolinate reductase: Tresu_2067.
(5) 2,3,4,5-Tetrahydrodipicolinate => N-Succinyl-2-L-amino-6-oxoheptanedioate. Reaction R04365. No gene is listed for this step.
(6) N-Succinyl-2-L-amino-6-oxoheptanedioate => N-Succinyl-LL-2,6-diaminoheptanedioate. N-Succinyl-LL-2,6-diaminoheptanedioate + 2-Oxoglutarate <=> N-Succinyl-2-L-amino-6-oxoheptanedioate + L-Glutamate (R04475, EC 2.6.1.17). Catalysed by acetylornithine/N-succinyldiaminopimelate aminotransferase: Tresu_0965.
(7) N-Succinyl-LL-2,6-diaminoheptanedioate => LL-2,6-Diaminoheptanedioate. N-Succinyl-LL-2,6-diaminoheptanedioate + H2O <=> Succinate + LL-2,6-Diaminoheptanedioate (R02734, EC 3.5.1.18). Catalysed by succinyl-diaminopimelate desuccinylase: Tresu_0913.
(8) LL-2,6-Diaminoheptanedioate => meso-2,6-Diaminoheptanedioate. Reaction R02735. No gene is listed for this step.
(9) meso-2,6-Diaminoheptanedioate => L-Lysine. meso-2,6-Diaminoheptanedioate <=> L-Lysine + CO2 (R00451, EC 4.1.1.20). Catalysed by diaminopimelate decarboxylase: Tresu_0833.

Reaction sequence 12 (genes listed for only part of it)
(1) L-Aspartate => 4-Phospho-L-aspartate. Reaction R00480 (Tresu_2068, Tresu_0383), as in step 1 of reaction sequence 4.
(2) 4-Phospho-L-aspartate => L-Aspartate 4-semialdehyde. Reaction R02291 (Tresu_0387), as in step 2 of reaction sequence 4.
(3) L-Aspartate 4-semialdehyde => L-Homoserine. Reaction R01773 (Tresu_0383), as in step 3 of reaction sequence 4. Alternatively: Reaction R01775 (Tresu_0383), as in step 3 of reaction sequence 4.
(4) L-Homoserine => O-Succinyl-L-homoserine. Succinyl-CoA + L-Homoserine <=> CoA + O-Succinyl-L-homoserine (R01777, EC 2.3.1.46). Catalysed by homoserine O-succinyltransferase/O-acetyltransferase: Tresu_2143.
(5) O-Succinyl-L-homoserine => L-Cystathionine. Reaction R03260. No gene is listed for this step.
(6) From the product of step 3: L-Homoserine => O-Phospho-L-homoserine. Reaction R01771 (Tresu_0829), as in step 4 of reaction sequence 4.
(7) O-Phospho-L-homoserine => L-Cystathionine. Reaction R13363. No gene is listed for this step.
(8) L-Cystathionine => L-Homocysteine. Reaction R01286. No gene is listed for this step.
(9) L-Homocysteine => L-Methionine. 5-Methyltetrahydrofolate + L-Homocysteine <=> Tetrahydrofolate + L-Methionine (R00946, EC 2.1.1.13). Catalysed by 5-methyltetrahydrofolate--homocysteine methyltransferase: Tresu_1844. Alternatively: 5-Methyltetrahydropteroyltri-L-glutamate + L-Homocysteine <=> Tetrahydropteroyltri-L-glutamate + L-Methionine (R04405, EC 2.1.1.14). Catalysed by 5-methyltetrahydropteroyltriglutamate--homocysteine methyltransferase: Tresu_0256.

Reaction sequence 13 (genes listed for only part of it)
(1) 5-Phospho-alpha-D-ribose 1-diphosphate => 1-(5-Phospho-D-ribosyl)-ATP. 1-(5-Phospho-D-ribosyl)-ATP + Diphosphate <=> ATP + 5-Phospho-alpha-D-ribose 1-diphosphate (R01071, EC 2.4.2.17). Catalysed by ATP phosphoribosyltransferase: Tresu_2531.
(2) 1-(5-Phospho-D-ribosyl)-ATP => Phosphoribosyl-AMP. 1-(5-Phospho-D-ribosyl)-ATP + H2O <=> Phosphoribosyl-AMP + Diphosphate (R04035, EC 3.6.1.31). Catalysed by phosphoribosyl-AMP cyclohydrolase / phosphoribosyl-ATP pyrophosphohydrolase: Tresu_2483.
(3) Phosphoribosyl-AMP => 5-(5-Phospho-D-ribosylaminoformimino)-1-(5-phosphoribosyl)-imidazole-4-carboxamide. Phosphoribosyl-AMP + H2O <=> 5-(5-Phospho-D-ribosylaminoformimino)-1-(5-phosphoribosyl)-imidazole-4-carboxamide (R04037, EC 3.5.4.19). Catalysed by phosphoribosyl-AMP cyclohydrolase / phosphoribosyl-ATP pyrophosphohydrolase: Tresu_2483.
(4) 5-(5-Phospho-D-ribosylaminoformimino)-1-(5-phosphoribosyl)-imidazole-4-carboxamide => N-(5'-Phospho-D-1'-ribulosylformimino)-5-amino-1-(5''-phospho-D-ribosyl)-4-imidazolecarboxamide. Reaction R04640. No gene is listed for this step.
(5) N-(5'-Phospho-D-1'-ribulosylformimino)-5-amino-1-(5''-phospho-D-ribosyl)-4-imidazolecarboxamide => D-erythro-1-(Imidazol-4-yl)glycerol 3-phosphate. N-(5'-Phospho-D-1'-ribulosylformimino)-5-amino-1-(5''-phospho-D-ribosyl)-4-imidazolecarboxamide + L-Glutamine <=> D-erythro-1-(Imidazol-4-yl)glycerol 3-phosphate + 1-(5'-Phosphoribosyl)-5-amino-4-imidazolecarboxamide + L-Glutamate (R04558, EC 4.3.2.10). Catalysed by imidazole glycerol-phosphate synthase subunit HisF: Tresu_0489; imidazole glycerol-phosphate synthase subunit HisH: Tresu_0488.
(6) D-erythro-1-(Imidazol-4-yl)glycerol 3-phosphate => 3-(Imidazol-4-yl)-2-oxopropyl phosphate. D-erythro-1-(Imidazol-4-yl)glycerol 3-phosphate <=> 3-(Imidazol-4-yl)-2-oxopropyl phosphate + H2O (R03457, EC 4.2.1.19). Catalysed by imidazoleglycerol-phosphate dehydratase: Tresu_2530.
(7) 3-(Imidazol-4-yl)-2-oxopropyl phosphate => L-Histidinol phosphate. L-Histidinol phosphate + 2-Oxoglutarate <=> 3-(Imidazol-4-yl)-2-oxopropyl phosphate + L-Glutamate (R03243, EC 2.6.1.9). Catalysed by histidinol-phosphate aminotransferase: Tresu_0419.
(8) L-Histidinol phosphate => L-Histidinol. L-Histidinol phosphate + H2O <=> L-Histidinol + Orthophosphate (R03013, EC 3.1.3.15). Catalysed by histidinol-phosphatase (PHP family): Tresu_0122, Tresu_2417.
(9) L-Histidinol => L-Histidinal. L-Histidinol + NAD+ <=> L-Histidinal + NADH + H+ (R03012, EC 1.1.1.23). Catalysed by histidinol dehydrogenase: Tresu_0070.
(10) L-Histidinal => L-Histidine. L-Histidinal + H2O + NAD+ <=> L-Histidine + NADH + H+ (R01163, EC 1.1.1.23). Catalysed by histidinol dehydrogenase: Tresu_0070.

Reaction sequence 14 (genes listed for only part of it)
(1) D-Fructose 6-phosphate + D-Glyceraldehyde 3-phosphate <=> D-Erythrose 4-phosphate + D-Xylulose 5-phosphate (R01067, EC 2.2.1.1). Catalysed by transketolase: Tresu_1465.
(2) D-Erythrose 4-phosphate + D-Fructose 6-phosphate <=> Sedoheptulose 7-phosphate + D-Glyceraldehyde 3-phosphate. Reaction R08575. No gene is listed for this step.
(3) Sedoheptulose 7-phosphate + D-Glyceraldehyde 3-phosphate <=> D-Ribose 5-phosphate + D-Xylulose 5-phosphate (R01641, EC 2.2.1.1). Catalysed by transketolase: Tresu_1465.
(4) D-Xylulose 5-phosphate <=> D-Ribulose 5-phosphate. D-Ribulose 5-phosphate <=> D-Xylulose 5-phosphate (R01529, EC 5.1.3.1). Catalysed by ribulose-phosphate 3-epimerase: Tresu_1871.
(5) D-Ribulose 5-phosphate <=> D-Ribose 5-phosphate. D-Ribose 5-phosphate <=> D-Ribulose 5-phosphate (R01056, EC 5.3.1.6). Catalysed by ribose 5-phosphate isomerase A: Tresu_2532.

Reaction sequence 15
(1) Chorismate <=> Prephenate (R01715, EC 5.4.99.5). Catalysed by chorismate mutase: Tresu_1220.
(2) Prephenate => 3-(4-Hydroxyphenyl)pyruvate. Prephenate + NAD+ <=> 3-(4-Hydroxyphenyl)pyruvate + CO2 + NADH + H+ (R01728, EC 1.3.1.12). Catalysed by prephenate dehydrogenase: Tresu_1853.
(3) 3-(4-Hydroxyphenyl)pyruvate => L-Tyrosine. L-Tyrosine + 2-Oxoglutarate <=> 3-(4-Hydroxyphenyl)pyruvate + L-Glutamate (R00734, EC 2.6.1.1, 2.6.1.9). Catalysed by histidinol-phosphate aminotransferase: Tresu_0419; aspartate aminotransferase: Tresu_1354.

Reaction sequence 16 (genes listed for only part of it)
(1) Pyruvate => (R)-2-Methylmalate. Reaction R07399. No gene is listed for this step.
(2) (R)-2-Methylmalate => 2-Methylmaleate. (R)-2-Methylmalate <=> 2-Methylmaleate + H2O (R03896, EC 4.2.1.35). Catalysed by 3-isopropylmalate/(R)-2-methylmalate dehydratase large subunit: Tresu_1369; 3-isopropylmalate/(R)-2-methylmalate dehydratase small subunit: Tresu_1370.
(3) 2-Methylmaleate => D-erythro-3-Methylmalate. 2-Methylmaleate + H2O <=> D-erythro-3-Methylmalate (R03898, EC 4.2.1.35). Catalysed by 3-isopropylmalate/(R)-2-methylmalate dehydratase large subunit: Tresu_1369; 3-isopropylmalate/(R)-2-methylmalate dehydratase small subunit: Tresu_1370.
(4) D-erythro-3-Methylmalate => 2-Oxobutanoate. 2-Oxobutanoate + CO2 + NADH + H+ <=> D-erythro-3-Methylmalate + NAD+ (R00994, EC 1.1.1.85). Catalysed by 3-isopropylmalate dehydrogenase: Tresu_0831.

Reaction sequence 17 (genes listed for only part of it)
(1) L-Methionine => S-Adenosyl-L-methionine. Orthophosphate + Diphosphate + S-Adenosyl-L-methionine <=> ATP + L-Methionine + H2O (R00177, EC 2.5.1.6). Catalysed by S-adenosylmethionine synthetase: Tresu_2376.
(2) S-Adenosyl-L-methionine => S-Adenosyl-L-homocysteine. Reaction R10404. No gene is listed for this step.
(3) S-Adenosyl-L-homocysteine => S-Ribosyl-L-homocysteine. S-Adenosyl-L-homocysteine + H2O <=> S-Ribosyl-L-homocysteine + Adenine (R00194, EC 3.2.2.9). Catalysed by adenosylhomocysteine nucleosidase: Tresu_0131.
(4) S-Ribosyl-L-homocysteine => L-Homocysteine. S-Ribosyl-L-homocysteine <=> (S)-4,5-Dihydroxypentane-2,3-dione + L-Homocysteine (R01291, EC 4.4.1.21). Catalysed by S-ribosylhomocysteine lyase: Tresu_2222.
(5) L-Homocysteine => L-Cystathionine. Reaction R10305. No gene is listed for this step.
(6) L-Cystathionine => L-Cysteine. Reaction R01001. No gene is listed for this step.

Reaction sequence 18 (genes listed for only part of it)
(1) D-Ribulose 5-phosphate + Formaldehyde <=> D-arabino-Hex-3-ulose 6-phosphate. Reaction R05338. No gene is listed for this step.
(2) D-arabino-Hex-3-ulose 6-phosphate <=> D-Fructose 6-phosphate. Reaction R05339. No gene is listed for this step.
(3) D-Fructose 6-phosphate <=> D-Fructose 1,6-bisphosphate. ATP + D-Fructose 6-phosphate <=> ADP + D-Fructose 1,6-bisphosphate (R00756, EC 2.7.1.11). Catalysed by 6-phosphofructokinase 1: Tresu_2204; ATP-dependent phosphofructokinase / diphosphate-dependent phosphofructokinase: Tresu_0342.
(4) D-Fructose 1,6-bisphosphate <=> D-Glyceraldehyde 3-phosphate. D-Fructose 1,6-bisphosphate <=> Glycerone phosphate + D-Glyceraldehyde 3-phosphate (R01068, EC 4.1.2.13). Catalysed by fructose-bisphosphate aldolase, class II: Tresu_1054.

Further reactions
- 2,3,4,5-Tetrahydrodipicolinate => LL-2,6-Diaminoheptanedioate. LL-2,6-Diaminoheptanedioate + 2-Oxoglutarate <=> 2,3,4,5-Tetrahydrodipicolinate + L-Glutamate + H2O (R07613, EC 2.6.1.83). Catalysed by LL-diaminopimelate aminotransferase: Tresu_0418.
- Indoleglycerol phosphate => L-Tryptophan. L-Serine + Indoleglycerol phosphate <=> L-Tryptophan + D-Glyceraldehyde 3-phosphate + H2O (R02722, EC 4.2.1.20). Catalysed by tryptophan synthase beta chain: Tresu_0595.
- Phenylpyruvate => L-Phenylalanine. L-Phenylalanine + 2-Oxoglutarate <=> Phenylpyruvate + L-Glutamate (R00694, EC 2.6.1.1, 2.6.1.9). Catalysed by histidinol-phosphate aminotransferase: Tresu_0419; aspartate aminotransferase: Tresu_1354.
- D-Ribose 5-phosphate => 5-Phospho-alpha-D-ribose 1-diphosphate. ATP + D-Ribose 5-phosphate <=> AMP + 5-Phospho-alpha-D-ribose 1-diphosphate (R01049, EC 2.7.6.1). Catalysed by ribose-phosphate pyrophosphokinase: Tresu_2156.
- 3-Methyl-2-oxobutanoic acid => alpha-Isopropylmalate. alpha-Isopropylmalate + CoA <=> Acetyl-CoA + 3-Methyl-2-oxobutanoic acid + H2O (R01213, EC 2.3.3.13). Catalysed by 2-isopropylmalate synthase: Tresu_0830, Tresu_1446.
- alpha-Isopropylmalate => (2R,3S)-3-Isopropylmalate. (2R,3S)-3-Isopropylmalate <=> alpha-Isopropylmalate (R10170, EC 4.2.1.33). Catalysed by 3-isopropylmalate/(R)-2-methylmalate dehydratase large subunit: Tresu_1369; 3-isopropylmalate/(R)-2-methylmalate dehydratase small subunit: Tresu_1370.
- (2R,3S)-3-Isopropylmalate => 4-Methyl-2-oxopentanoate. (2R,3S)-3-Isopropylmalate + NAD+ <=> 4-Methyl-2-oxopentanoate + CO2 + NADH + H+ (R10052, EC 1.1.1.85). Catalysed by 3-isopropylmalate dehydrogenase: Tresu_0831.
- L-Aspartate <=> Oxaloacetate. L-Aspartate + 2-Oxoglutarate <=> Oxaloacetate + L-Glutamate (R00355, EC 2.6.1.1). Catalysed by aspartate aminotransferase: Tresu_1354.
- L-Aspartate => L-Asparagine. ATP + L-Aspartate + Ammonia <=> AMP + Diphosphate + L-Asparagine (R00483, EC 6.3.1.1). Catalysed by aspartate--ammonia ligase: Tresu_1490.
- L-Aspartate => L-Asparagine. ATP + L-Aspartate + L-Glutamine + H2O <=> AMP + Diphosphate + L-Asparagine + L-Glutamate (R00578, EC 6.3.5.4). Catalysed by asparagine synthase (glutamine-hydrolysing): Tresu_0132.
- L-Glutamate => L-Glutamine. ATP + L-Glutamate + Ammonia <=> ADP + Orthophosphate + L-Glutamine (R00253, EC 6.3.1.2). Catalysed by glutamine synthetase: Tresu_0209, Tresu_0210.
- L-Glutamine => L-Glutamate. 2 L-Glutamate + NADP+ <=> L-Glutamine + 2-Oxoglutarate + NADPH + H+ (R00114, EC 1.4.1.13). Catalysed by glutamate synthase (NADPH) large chain: Tresu_0339; glutamate synthase (NADPH) small chain: Tresu_0093, Tresu_0338.
- Glycine <=> L-Serine. 5,10-Methylenetetrahydrofolate + Glycine + H2O <=> Tetrahydrofolate + L-Serine (R00945, EC 2.1.2.1). Catalysed by glycine hydroxymethyltransferase: Tresu_1775.
- (S)-1-Pyrroline-5-carboxylate => L-Proline. L-Proline + NAD+ <=> (S)-1-Pyrroline-5-carboxylate + NADH + H+ (R01248, EC 1.5.1.2). Catalysed by pyrroline-5-carboxylate reductase: Tresu_0029.
- O-Phospho-L-serine => L-Cysteine. O-Phospho-L-serine + Hydrogen sulfide <=> L-Cysteine + Orthophosphate (R07274, EC 2.5.1.47). Catalysed by cysteine synthase: Tresu_1570.
- L-Histidinol => L-Histidine. L-Histidinol + 2 NAD+ + H2O <=> L-Histidine + 2 NADH + 2 H+ (R01158, EC 1.1.1.23). Catalysed by histidinol dehydrogenase: Tresu_0070.
- L-Leucine <=> 4-Methyl-2-oxopentanoate. L-Leucine + 2-Oxoglutarate <=> 4-Methyl-2-oxopentanoate + L-Glutamate (R01090, EC 2.6.1.42). Catalysed by branched-chain amino acid aminotransferase: Tresu_2160.

This pathway is Biosynthesis of amino acids - Treponema succinifaciens.
KEGG pathway tsu01230
Class: Pathway map

Modules complete in this genome
- Valine/isoleucine biosynthesis, pyruvate => valine / 2-oxobutanoate => isoleucine (M00019)
- Serine biosynthesis, glycerate-3P => serine (M00020)
- Cysteine biosynthesis, serine => cysteine (M00021)
- Shikimate pathway, phosphoenolpyruvate + erythrose-4P => chorismate (M00022)
- Ornithine biosynthesis, glutamate => ornithine (M00028)
- Citrate cycle, first carbon oxidation, oxaloacetate => 2-oxoglutarate (M00010)
- Glycolysis, core module involving three-carbon compounds (M00002)
- PRPP biosynthesis, ribose-5P => PRPP (M00005)
- Proline biosynthesis, glutamate => proline (M00015)
- Threonine biosynthesis, aspartate => homoserine => threonine (M00018)
- Leucine biosynthesis, 2-oxoisovalerate => 2-oxoisocaproate (M00432)
- Arginine biosynthesis, ornithine => arginine (M00844)
